filtered-Reactions.tbl (DriesClose/Validation-PaRMMoSaHN): dTDP-L-rhamnose biosynthesis
Organism: an organism or community that the file does not name
9 reactions and 5 genes.

- Glucose-1-phosphate ⇌ D-glucose-6-phosphate in the cytosol. alpha-D-Glucose 1-phosphate 1,6-phosphomutase (EC 5.4.2.2, 2.7.5.1), encoded by KMAKEL_07510.
- Ribose 1-phosphate ⇌ ribose-5-phosphate in the cytosol. D-Ribose 1,5-phosphomutase (EC 5.4.2.7, 2.7.5.6), encoded by KMAKEL_07510 or KMAKEL_08225.
- Glucose-1-phosphate + TTP ⇌ PPi + dTDPglucose in the cytosol. dTTP:alpha-D-glucose-1-phosphate thymidylyltransferase (EC 2.7.7.24), encoded by KMAKEL_01395.
- dTDPglucose → H2O + dTDP-4-oxo-6-deoxy-D-glucose in the cytosol. dTDPglucose 4,6-hydro-lyase (EC 4.2.1.46), encoded by KMAKEL_01400.
- NADP + dTDP-rhamnose ⇌ H+ + NADPH + dTDP-4-oxo-L-rhamnose in the cytosol. dTDP-6-deoxy-L-mannose:NADP+ 4-oxidoreductase (EC 1.1.1.133), encoded by KMAKEL_01405.
- alpha-D-Hexose 1-phosphate ⇌ alpha-D-Hexose 6-phosphate in the cytosol. alpha-D-Hexose 1-phosphate 1,6-phosphomutase (EC 5.4.2.2, 2.7.5.1), encoded by KMAKEL_07510.
- NADP + GDP-L-rhamnose ⇌ H+ + NADPH + GDP-4-oxo-L-rhamnose in the cytosol. dTDP-6-deoxy-L-mannose:NADP+ 4-oxidoreductase (EC 1.1.1.133), encoded by KMAKEL_01405.
- Glucose-1-phosphate ⇌ beta-D-Glucose 6-phosphate in the cytosol. alpha-D-glucose 1,6-phosphomutase (EC 5.4.2.2, 2.7.5.1), encoded by KMAKEL_07510.
- Ribose 1-phosphate ⇌ alpha-D-Ribose 5-phosphate in the cytosol. D-Ribose 1,5-phosphomutase (EC 5.4.2.7, 2.7.5.6), encoded by KMAKEL_07510 or KMAKEL_08225.

Genes: KMAKEL_07510, KMAKEL_08225, KMAKEL_01395, KMAKEL_01400, KMAKEL_01405